Model Exported from COBRA Toolbox (hongzhonglu/yeast_GEM_multi_omics_analysis): Transport [erm, gm]
Organism: Saccharomyces cerevisiae S288C
32 reactions and 1 gene.

1. diglyceride (1-16:0, 2-16:1) transport, ER membrane-Golgi membrane
   diglyceride (1-16:0, 2-16:1) (s_2967) ⇌ diglyceride (1-16:0, 2-16:1) (s_2996)  (cytoplasm)

2. diglyceride (1-16:1, 2-16:1) transport, ER membrane-Golgi membrane
   diglyceride (1-16:1, 2-16:1) (s_2969) ⇌ diglyceride (1-16:1, 2-16:1) (s_3000)  (cytoplasm)

3. diglyceride (1-18:0, 2-16:1) transport, ER membrane-Golgi membrane
   diglyceride (1-18:0, 2-16:1) (s_2971) ⇌ diglyceride (1-18:0, 2-16:1) (s_3004)  (cytoplasm)

4. diglyceride (1-18:1, 2-16:1) transport, ER membrane-Golgi membrane
   diglyceride (1-18:1, 2-16:1) (s_2973) ⇌ diglyceride (1-18:1, 2-16:1) (s_3008)  (cytoplasm)

5. diglyceride (1-16:0, 2-18:1) transport, ER membrane-Golgi membrane
   diglyceride (1-16:0, 2-18:1) (s_2968) ⇌ diglyceride (1-16:0, 2-18:1) (s_2998)  (cytoplasm)

6. diglyceride (1-16:1, 2-18:1) transport, ER membrane-Golgi membrane
   diglyceride (1-16:1, 2-18:1) (s_2970) ⇌ diglyceride (1-16:1, 2-18:1) (s_3002)  (cytoplasm)

7. diglyceride (1-18:0, 2-18:1) transport, ER membrane-Golgi membrane
   diglyceride (1-18:0, 2-18:1) (s_2972) ⇌ diglyceride (1-18:0, 2-18:1) (s_3006)  (cytoplasm)

8. diglyceride (1-18:1, 2-18:1) transport, ER membrane-Golgi membrane
   diglyceride (1-18:1, 2-18:1) (s_2974) ⇌ diglyceride (1-18:1, 2-18:1) (s_3010)  (cytoplasm)

9. phosphatidate (1-16:0, 2-16:1) transport, ER membrane-Golgi membrane
   phosphatidate (1-16:0, 2-16:1) (s_2954) ⇌ phosphatidate (1-16:0, 2-16:1) (s_2993)  (cytoplasm)

10. phosphatidate (1-16:1, 2-16:1) transport, ER membrane-Golgi membrane
   phosphatidate (1-16:1, 2-16:1) (s_2956) ⇌ phosphatidate (1-16:1, 2-16:1) (s_2999)  (cytoplasm)

11. phosphatidate (1-18:0, 2-16:1) transport, ER membrane-Golgi membrane
   phosphatidate (1-18:0, 2-16:1) (s_2958) ⇌ phosphatidate (1-18:0, 2-16:1) (s_3003)  (cytoplasm)

12. phosphatidate (1-18:1, 2-16:1) transport, ER membrane-Golgi membrane
   phosphatidate (1-18:1, 2-16:1) (s_2960) ⇌ phosphatidate (1-18:1, 2-16:1) (s_3007)  (cytoplasm)

13. phosphatidate (1-16:0, 2-18:1) transport, ER membrane-Golgi membrane
   phosphatidate (1-16:0, 2-18:1) (s_2955) ⇌ phosphatidate (1-16:0, 2-18:1) (s_2997)  (cytoplasm)

14. phosphatidate (1-16:1, 2-18:1) transport, ER membrane-Golgi membrane
   phosphatidate (1-16:1, 2-18:1) (s_2957) ⇌ phosphatidate (1-16:1, 2-18:1) (s_3001)  (cytoplasm)

15. phosphatidate (1-18:0, 2-18:1) transport, ER membrane-Golgi membrane
   phosphatidate (1-18:0, 2-18:1) (s_2959) ⇌ phosphatidate (1-18:0, 2-18:1) (s_3005)  (cytoplasm)

16. phosphatidate (1-18:1, 2-18:1) transport, ER membrane-Golgi membrane
   phosphatidate (1-18:1, 2-18:1) (s_2961) ⇌ phosphatidate (1-18:1, 2-18:1) (s_3009)  (cytoplasm)

17. 1-phosphatidyl-1D-myo-inositol (1-16:0, 2-16:1) transport, ER membrane-Golgi membrane
   1-phosphatidyl-1D-myo-inositol (1-16:0, 2-16:1) (s_3118) ⇌ 1-phosphatidyl-1D-myo-inositol (1-16:0, 2-16:1) (s_3358)  (cytoplasm)

18. 1-phosphatidyl-1D-myo-inositol (1-16:1, 2-16:1) transport, ER membrane-Golgi membrane
   1-phosphatidyl-1D-myo-inositol (1-16:1, 2-16:1) (s_3119) ⇌ 1-phosphatidyl-1D-myo-inositol (1-16:1, 2-16:1) (s_3362)  (cytoplasm)

19. 1-phosphatidyl-1D-myo-inositol (1-18:0, 2-16:1) transport, ER membrane-Golgi membrane
   1-phosphatidyl-1D-myo-inositol (1-18:0, 2-16:1) (s_3120) ⇌ 1-phosphatidyl-1D-myo-inositol (1-18:0, 2-16:1) (s_3364)  (cytoplasm)

20. 1-phosphatidyl-1D-myo-inositol (1-18:1, 2-16:1) transport, ER membrane-Golgi membrane
   1-phosphatidyl-1D-myo-inositol (1-18:1, 2-16:1) (s_3121) ⇌ 1-phosphatidyl-1D-myo-inositol (1-18:1, 2-16:1) (s_3366)  (cytoplasm)

21. 1-phosphatidyl-1D-myo-inositol (1-16:0, 2-18:1) transport, ER membrane-Golgi membrane
   1-phosphatidyl-1D-myo-inositol (1-16:0, 2-18:1) (s_3122) ⇌ 1-phosphatidyl-1D-myo-inositol (1-16:0, 2-18:1) (s_3368)  (cytoplasm)

22. 1-phosphatidyl-1D-myo-inositol (1-16:1, 2-18:1) transport, ER membrane-Golgi membrane
   1-phosphatidyl-1D-myo-inositol (1-16:1, 2-18:1) (s_3123) ⇌ 1-phosphatidyl-1D-myo-inositol (1-16:1, 2-18:1) (s_3370)  (cytoplasm)

23. 1-phosphatidyl-1D-myo-inositol (1-18:0, 2-18:1) transport, ER membrane-Golgi membrane
   1-phosphatidyl-1D-myo-inositol (1-18:0, 2-18:1) (s_3124) ⇌ 1-phosphatidyl-1D-myo-inositol (1-18:0, 2-18:1) (s_3372)  (cytoplasm)

24. 1-phosphatidyl-1D-myo-inositol (1-18:1, 2-18:1) transport, ER membrane-Golgi membrane
   1-phosphatidyl-1D-myo-inositol (1-18:1, 2-18:1) (s_3125) ⇌ 1-phosphatidyl-1D-myo-inositol (1-18:1, 2-18:1) (s_3374)  (cytoplasm)

25. phosphatidylethanolamine (1-16:0, 2-16:1) transport, Golgi membrane-ER membrane
   phosphatidylethanolamine (1-16:0, 2-16:1) (s_3148) ⇌ phosphatidylethanolamine (1-16:0, 2-16:1) (s_3181)  (cytoplasm)
   Genes: DRS2

26. phosphatidylethanolamine (1-16:1, 2-16:1) transport, Golgi membrane-ER membrane
   phosphatidylethanolamine (1-16:1, 2-16:1) (s_3150) ⇌ phosphatidylethanolamine (1-16:1, 2-16:1) (s_3185)  (cytoplasm)
   Genes: DRS2

27. phosphatidylethanolamine (1-18:0, 2-16:1) transport, Golgi membrane-ER membrane
   phosphatidylethanolamine (1-18:0, 2-16:1) (s_3152) ⇌ phosphatidylethanolamine (1-18:0, 2-16:1) (s_3187)  (cytoplasm)
   Genes: DRS2

28. phosphatidylethanolamine (1-18:1, 2-16:1) transport, Golgi membrane-ER membrane
   phosphatidylethanolamine (1-18:1, 2-16:1) (s_3154) ⇌ phosphatidylethanolamine (1-18:1, 2-16:1) (s_3189)  (cytoplasm)
   Genes: DRS2

29. phosphatidylethanolamine (1-16:0, 2-18:1) transport, Golgi membrane-ER membrane
   phosphatidylethanolamine (1-16:0, 2-18:1) (s_3156) ⇌ phosphatidylethanolamine (1-16:0, 2-18:1) (s_3191)  (cytoplasm)
   Genes: DRS2

30. phosphatidylethanolamine (1-16:1, 2-18:1) transport, Golgi membrane-ER membrane
   phosphatidylethanolamine (1-16:1, 2-18:1) (s_3158) ⇌ phosphatidylethanolamine (1-16:1, 2-18:1) (s_3193)  (cytoplasm)
   Genes: DRS2

31. phosphatidylethanolamine (1-18:0, 2-18:1) transport, Golgi membrane-ER membrane
   phosphatidylethanolamine (1-18:0, 2-18:1) (s_3160) ⇌ phosphatidylethanolamine (1-18:0, 2-18:1) (s_3195)  (cytoplasm)
   Genes: DRS2

32. phosphatidylethanolamine (1-18:1, 2-18:1) transport, Golgi membrane-ER membrane
   phosphatidylethanolamine (1-18:1, 2-18:1) (s_3162) ⇌ phosphatidylethanolamine (1-18:1, 2-18:1) (s_3197)  (cytoplasm)
   Genes: DRS2